One subsystem of Path2Models BMID000000141306, a genome-scale metabolic model of Mycoplasma hominis (strain ATCC 23114 / NBRC 14850 / NCTC 10111 / PG21): 2 reactions and 2 genes.
The model assigns no subsystems; reactions are grouped by the KEGG pathway of their KEGG reaction, so a group may be only a fragment of its pathway. Arrows are two-way because the pipeline did not curate directions.

1. ATP:propanoate phosphotransferase, EC 2.7.2.1, 2.7.2.15
   ATP + propionate <=> propanoyl phosphate + ADP  (intracellular)
   Genes: MHO_3840

2. 2-Hydroxybutyrate:NAD+ oxidoreductase, EC 1.1.1.27
   H(+) + NADH(2-) + 2-oxobutanoate <=> 2-hydroxybutyrate + NAD(+)  (intracellular)
   Genes: MHO_3580

Subsystem: Propanoate metabolism